One subsystem of L_lactis_310 (DriesClose/Validation-PaRMMoSaHN), a genome-scale metabolic model of an organism or community that the file does not name: 18 reactions and 5 genes.

reaction | equation | compartment | EC | gene rule | PMID
D-Glucono-1,5-lactone lactonohydrolase | H2O + Gluconolactone => H+ + GLCN | cytosol | 3.1.1.17 | - | -
D-gluconate hydro-lyase (2-dehydro-3-deoxy-D-gluconate-forming) | GLCN => H2O + 2-keto-3-deoxygluconate | cytosol | 4.2.1.140, 4.2.1.39 | MAHDIM_06890 | -
L-Arabinono-1,5-lactone lactonohydrolase | H2O + L-Arabinono-1,5-lactone => H+ + L-Arabinonate | cytosol | 3.1.1.17 | - | -
L-Gulono-1,4-lactone lactonohydrolase | H2O + L-Gulonolactone <=> H+ + Gulonate | cytosol | 3.1.1.17 | - | -
epsilon-Caprolactone lactonohydrolase | H2O + 2-Oxepanone => H+ + 6-Hydroxyhexanoate | cytosol | 3.1.1.17 | - | -
3-Phospho-D-erythronate hydro-lyase | 3-Phospho-D-erythronate <=> H2O + Phosphoenol-4-deoxy-3-tetrulosonate | cytosol | 4.2.1.11 | MAHDIM_02005 or MAHDIM_03710 | -
L-Dehydroascorbate lactonohydrolase | H2O + Dehydroascorbate => 2,3-Dioxo-L-gulonate | cytosol | 3.1.1.17 | - | -
pyruvate ferredoxin oxidoreductase | H+ + CO2 + Acetyl-CoA + 2 Reducedferredoxin <=> Pyruvate + CoA + 2 Oxidizedferredoxin | cytosol | 1.2.7.1 | - | -
ATP:(R)-glycerate 2-phosphotransferase | ATP + Glycerate => H+ + ADP + 2-Phospho-D-glycerate | cytosol | 2.7.1.31 | MAHDIM_05030 | -
2-phospho-D-glycerate hydro-lyase (phosphoenolpyruvate-forming) | 2-Phospho-D-glycerate <=> H2O + Phosphoenolpyruvate | cytosol | 4.2.1.11 | MAHDIM_02005 or MAHDIM_03710 | -
ATP:pyruvate 2-O-phosphotransferase | H+ + ADP + Phosphoenolpyruvate => Pyruvate + ATP | cytosol | 2.7.1.40 | MAHDIM_07585 | -
GTP:pyruvate 2-O-phosphotransferase | H+ + Phosphoenolpyruvate + GDP => Pyruvate + GTP | cytosol | 2.7.1.40 | MAHDIM_07585 | -
CTP:pyruvate 2-O-phosphotransferase | H+ + Phosphoenolpyruvate + CDP => Pyruvate + CTP | cytosol | 2.7.1.40 | MAHDIM_07585 | -
UTP:pyruvate 2-O-phosphotransferase | H+ + UDP + Phosphoenolpyruvate => Pyruvate + UTP | cytosol | 2.7.1.40 | MAHDIM_07585 | -
ITP:pyruvate 2-O-phosphotransferase | H+ + Phosphoenolpyruvate + IDP => Pyruvate + ITP | cytosol | 2.7.1.40 | MAHDIM_07585 | -
dATP:pyruvate 2-O-phosphotransferase | H+ + Phosphoenolpyruvate + dADP => Pyruvate + dATP | cytosol | 2.7.1.40 | MAHDIM_07585 | -
dGTP:pyruvate 2-O-phosphotransferase | H+ + Phosphoenolpyruvate + dGDP => Pyruvate + dGTP | cytosol | 2.7.1.40 | MAHDIM_07585 | -
NTP:pyruvate O2-phosphotransferase | H+ + Phosphoenolpyruvate + NDP => Pyruvate + NTP | cytosol | 2.7.1.40 | MAHDIM_07585 | -

Subsystem: Entner-Doudoroff pathway II (non-phosphorylative)